AGORA2 Escherichia coli KTE136: Purine catabolism
Organism: Escherichia coli KTE136
17 reactions and 25 genes.

- 5-amino-1-(5-phospho-D-ribosyl)imidazole-4-carboxylate + H+ → 5-amino-1-(5-phospho-D-ribosyl)imidazole + CO2 in the cytosol. 5aizc decarboxylase (EC 4.1.1.21), encoded by (A1YO_RS17160 and A1YO_RS17155) or A1YO_RS17160 or A1YO_RS17155.
- 5-Hydroxyisourate + H2O ⇌ 5-Hydroxy-2-oxo-4-ureido-2,5-dihydro-1H-imidazole-5-carboxylate + H+ in the cytosol. 5-Hydroxyisourate amidohydrolase, encoded by A1YO_RS14360 or WP_000126534.1.
- Adenosine + H2O + H+ → Inosine + Ammonium in the cytosol. Adenosine Deaminase (EC 3.5.4.4), encoded by WP_000567490.1 or A1YO_RS12025.
- Inosine + phosphate ⇌ Hypoxanthine + alpha-D-Ribose 1-phosphate in the cytosol. Purine-Nucleoside Phosphorylase (Inosine) (EC 2.4.2.1, 2.4.2.15), encoded by A1YO_RS19565 or A1YO_RS08340 or (WP_000224877.1 or WP_000084573.1).
- Deoxyinosine + phosphate ⇌ 2-Deoxy-D-ribose 1-phosphate + Hypoxanthine in the cytosol. Purine-Nucleoside Phosphorylase (Deoxyinosine) (EC 2.4.2.1, 2.4.2.4), encoded by A1YO_RS19565 or A1YO_RS08340 or (WP_000224877.1 or WP_000084573.1).
- 2-deoxyadenosine + phosphate ⇌ 2-Deoxy-D-ribose 1-phosphate + Adenine in the cytosol. Purine-Nucleoside Phosphorylase (Deoxyadenosine) (EC 2.4.2.1), encoded by A1YO_RS19565 or A1YO_RS08340 or (WP_000084573.1 or WP_000224877.1).
- Deoxyguanosine + phosphate ⇌ 2-Deoxy-D-ribose 1-phosphate + Guanine in the cytosol. Purine-Nucleoside Phosphorylase (Deoxyguanosine) (EC 2.4.2.1, 2.4.2.4), encoded by A1YO_RS19565 or A1YO_RS08340 or (WP_000084573.1 or WP_000224877.1).
- Guanine + H2O + H+ → Ammonium + Xanthine in the cytosol. Guanine Deaminase (EC 3.5.4.3), encoded by (A1YO_RS06105 or WP_001295158.1) or (WP_000567490.1 or A1YO_RS12025).
- Diphosphate + Xanthosine 5-phosphate ⇌ 5-Phospho-alpha-D-ribose 1-diphosphate + Xanthine in the cytosol. Xanthine phosphoribosyltransferase, reversible (EC 2.4.2.22, 2.4.2.8), encoded by A1YO_RS18880 or A1YO_RS18335 or WP_001291990.1.
- H2O + NAD+ + Xanthine → H+ + NADH + Urate in the cytosol. Xanthine:NAD+ Oxidoreductase (EC 1.17.1.4), encoded by A1YO_RS18285 or (A1YO_RS06190 and A1YO_RS06180 and A1YO_RS06185).
- Guanosine + phosphate ⇌ Guanine + alpha-D-Ribose 1-phosphate in the cytosol. Purine-Nucleoside Phosphorylase (Guanosine) (EC 2.4.2.1, 2.4.2.15), encoded by A1YO_RS19565 or A1YO_RS08340 or (WP_000084573.1 or WP_000224877.1).
- Nebularine + phosphate ⇌ Purine + alpha-D-Ribose 1-phosphate in the cytosol. Purine nucleoside:orthophosphate ribosyltransferase, encoded by WP_000224877.1 or WP_000084573.1.
- Adenosine + H2O → Adenine + D-ribose in the cytosol. adenosine hydrolase (EC 3.2.2.8), encoded by A1YO_RS19340 or A1YO_RS09395.
- Allantoin + H2O → allantoate + H+ in the cytosol. allantoinase (EC 3.5.2.5), encoded by A1YO_RS17210.
- H2O + IMP → Inosine + phosphate in the cytosol. 5-Nucleotidase (IMP) (EC 3.1.3.5, 3.1.3.99), encoded by A1YO_RS17335.
- NAD+ + (-)-Ureidoglycolate → H+ + NADH + Oxalureate in the cytosol. ureidoglycolate dehydrogenase (EC 1.1.1.154), encoded by (WP_000703909.1 or A1YO_RS17185) or (WP_000703909.1 or A1YO_RS17185).
- NADP+ + (-)-Ureidoglycolate ⇌ H+ + NADPH + Oxalureate in the cytosol. (S)-urdglyc[c]:nad[c]P+ oxidoreductase (EC 1.1.1.154), encoded by (A1YO_RS17185 or WP_000703909.1) or (A1YO_RS17185 or WP_000703909.1).